Gut microbiome atlas model msp_0128: Propanoate metabolism
Organism: Butyricimonas virosa (metagenomic species pangenome msp_0128)
7 reactions.
The model file names no subsystems; reactions are grouped by the subsystem or pathway that their identifiers have in BiGG, VMH, KEGG or MetaCyc, so a group may be only a fragment of its pathway.

1. Glycerone-phosphate phospho-lyase (rxn00748), EC 4.2.3.3
   Glycerone-phosphate → Phosphate + H+ + 2-Oxopropanal  (cytosol)

2. Acetoacetyl-CoA:acetate CoA-transferase (rxn00990), EC 2.8.3.8
   Acetate + Acetoacetyl-CoA ⇌ Acetyl-CoA + Acetoacetate  (cytosol)

3. Propane-1,3-diol:NAD+ 1-oxidoreductase (rxn01710), EC 1.1.1.202
   NADH + H+ + Propanal → NAD + Optal  (cytosol)

4. Propanoate:CoA ligase (ADP-forming) (rxn00669), EC 6.2.1.13
   ATP + CoA + Propionate ⇌ ADP + Phosphate + Propionyl-CoA  (cytosol)

5. acetyl-CoA:phosphate acetyltransferase (rxn00670), EC 2.3.1.8
   Phosphate + H+ + Propionyl-CoA ⇌ CoA + Propionyl phosphate  (cytosol)

6. ATP:acetate phosphotransferase (rxn00985), EC 2.7.2.1, 2.7.2.15
   ADP + Propionyl phosphate → ATP + H+ + Propionate  (cytosol)

7. Propanoyl-CoA:(acceptor) 2,3-oxidoreductase (rxn06691), EC 1.3.99.3
   Propionyl-CoA + Electron-transferring flavoprotein ⇌ Acrylyl-CoA + Reduced electron-transferring flavoprotein  (cytosol)